Glycolysis/gluconeogenesis in Lactobacillus casei W56
Subsystem of AGORA2 Lactobacillus casei W56, a genome-scale metabolic model of Lactobacillus casei W56, version 2.01. It holds 36 reactions and 70 genes.
Reactions are grouped by the subsystem they have in other AGORA2 strains.

1. 6-phospho-beta-glucosidase (6PHBG), EC 3.2.1.86
   Water + Salicin 6-phosphate -> 2-(Hydroxymethyl)phenol + D-Glucose 6-phosphate  (cytoplasm)
   Genes: BN194_RS02555 or WP_012492064.1 or WP_012491865.1 or BN194_RS09795 or WP_012491695.1 or WP_012491411.1 or BN194_RS06235 or BN194_RS11590

2. alpha-D-Glucose 6-phosphate ketol-isomerase (G6PI), EC 5.3.1.9
   D-Glucose 6-phosphate <-> beta-D-glucose 6-phosphate  (cytoplasm)
   Genes: BN194_RS06335 or WP_014566769.1

3. beta-D-Glucose 6-phosphate ketol-isomerase (G6PI3), EC 5.3.1.9
   beta-D-glucose 6-phosphate <-> D-Fructose 6-phosphate  (cytoplasm)
   Genes: WP_014566769.1 or BN194_RS06335

4. Phosphofructokinase (PFK), EC 2.7.1.11
   ATP + D-Fructose 6-phosphate -> ADP + D-Fructose 1,6-bisphosphate + proton  (cytoplasm)
   Genes: 1215914.3.1606_22.peg

5. Fructose-Bisphosphate Aldolase (FBA), EC 4.1.2.13
   D-Fructose 1,6-bisphosphate <-> Dihydroxyacetone phosphate + Glyceraldehyde 3-phosphate  (cytoplasm)
   Genes: 1215914.3.3031_5.peg or 1215914.3.3036_5.peg or 1215914.3.403_5.peg or 1215914.3.416_5.peg or 1215914.3.441_5.peg or 1215914.3.513_5.peg

6. Triose-Phosphate Isomerase (TPI), EC 5.3.1.1
   Dihydroxyacetone phosphate <-> Glyceraldehyde 3-phosphate  (cytoplasm)
   Genes: 1215914.3.1132_45.peg

7. Glyceraldehyde-3-Phosphate Dehydrogenase (GAPD), EC 1.2.1.12, 1.2.1.59
   Glyceraldehyde 3-phosphate + Nicotinamide adenine dinucleotide + hydrogenphosphate <-> 3-Phospho-D-glyceroyl phosphate + proton + Nicotinamide adenine dinucleotide - reduced  (cytoplasm)
   Genes: 1215914.3.1641_11.peg

8. Diphosphoglyceromutase (DPGM), EC 5.4.2.4
   3-Phospho-D-glyceroyl phosphate <-> 2,3-bisphosphonato-D-glycerate(5-) + proton  (cytoplasm)
   Genes: BN194_RS05245

9. D-Glyceraldehyde-3-phosphate:NADP+ oxidoreductase(phosphorylating) (GAPD_NADP), EC 1.2.1.13, 1.2.1.59
   Glyceraldehyde 3-phosphate + Nicotinamide adenine dinucleotide phosphate + hydrogenphosphate <-> 3-Phospho-D-glyceroyl phosphate + proton + Nicotinamide adenine dinucleotide phosphate - reduced  (cytoplasm)
   Genes: 1215914.3.2531_12.peg or 1215914.3.2670_12.peg

10. Phosphoglycerate Kinase (PGK), EC 2.7.2.3
   3-Phospho-D-glycerate + ATP <-> 3-Phospho-D-glyceroyl phosphate + ADP  (cytoplasm)
   Genes: 1215914.3.1131_30.peg

11. Fructose-Bisphosphatase (FBP), EC 3.1.3.11
   D-Fructose 1,6-bisphosphate + Water -> D-Fructose 6-phosphate + hydrogenphosphate  (cytoplasm)
   Genes: 1215914.3.2259_9.peg

12. Glucose-6-Phosphate Isomerase (PGI), EC 5.3.1.9
   D-Glucose 6-phosphate <-> D-Fructose 6-phosphate  (cytoplasm)
   Genes: 1215914.3.1302_27.peg

13. phosphoglucomutase (PGMT2), EC 5.4.2.2
   beta D-Glucose 1-phosphate <-> beta-D-glucose 6-phosphate  (cytoplasm)
   Genes: BN194_RS05635 or WP_014566485.1 or BN194_RS05635 or WP_014566485.1

14. Phosphoglucomutase (PGMT), EC 5.4.2.2, 5.4.2.5, 5.4.2.8
   D-Glucose 1-phosphate <-> D-Glucose 6-phosphate  (cytoplasm)
   Genes: WP_012491290.1 or WP_014566485.1 or BN194_RS05635

15. Salicin 6 phosphate glucohydrolase (6PHBG2), EC 3.2.1.86
   Water + Salicin 6-phosphate -> 2-(Hydroxymethyl)phenol + beta-D-glucose 6-phosphate  (cytoplasm)
   Genes: BN194_RS06235 or BN194_RS11590 or WP_012491865.1 or WP_012492064.1 or BN194_RS02555 or WP_012491695.1 or BN194_RS09795 or WP_012491411.1 or BN194_RS09795 or WP_012491695.1 or WP_012492064.1 or BN194_RS02555 or WP_012491865.1 or WP_012491411.1 or BN194_RS06235 or BN194_RS11590

16. Arbutin 6-phosphate glucohydrolase (AB6PGH), EC 3.2.1.86
   Arbutin 6-phosphate + Water -> D-Glucose 6-phosphate + Hydroquinone  (cytoplasm)
   Genes: WP_012491411.1 or WP_012491695.1 or BN194_RS09795 or WP_012491865.1 or WP_012492064.1 or BN194_RS02555 or BN194_RS11590 or BN194_RS06235

17. Arbutin 6-phosphate glucohydrolase (AB6PGH2), EC 3.2.1.86
   Arbutin 6-phosphate + Water -> beta-D-glucose 6-phosphate + Hydroquinone  (cytoplasm)
   Genes: BN194_RS11590 or BN194_RS06235 or WP_012491411.1 or WP_012491695.1 or BN194_RS09795 or WP_012491865.1 or WP_012492064.1 or BN194_RS02555 or WP_012491411.1 or BN194_RS09795 or WP_012491695.1 or WP_012492064.1 or BN194_RS02555 or WP_012491865.1 or BN194_RS11590 or BN194_RS06235

18. alpha-D-Hexose 1-phosphate 1,6-phosphomutase (AHPPM)
   alpha-D-Hexose 1-phosphate <-> alpha-D-Hexose 6-phosphate  (cytoplasm)
   Genes: BN194_RS05635 or WP_014566485.1

19. alcohol dehydrogenase (ethanol) (ALCD2x), EC 1.1.1.1, 1.1.1.71
   Ethanol + Nicotinamide adenine dinucleotide <-> Acetaldehyde + proton + Nicotinamide adenine dinucleotide - reduced  (cytoplasm)
   Genes: BN194_RS04130 or BN194_RS11770 or WP_012492231.1 or WP_012492110.1 or WP_012492121.1 or WP_012492110.1 or WP_012492121.1 or BN194_RS11770 or BN194_RS04130 or WP_012492231.1

20. Aldehyde Dehydrogenase (Acetaldehyde, NAD) (ALDD2x), EC 1.2.1.3, 1.2.1.5
   Acetaldehyde + Water + Nicotinamide adenine dinucleotide -> Acetate + 2 proton + Nicotinamide adenine dinucleotide - reduced  (cytoplasm)
   Genes: WP_012491957.1

21. Acetyl Coenzyme A Synthetase (ACS), EC 6.2.1.1
   Acetate + ATP + Coenzyme A -> Acetyl-CoA + AMP + Diphosphate  (cytoplasm)

22. pyruvate dehydrogenase (dihydrolipoamide) reversible (PDHbr), EC 2.3.1.12
   S-Acetyldihydrolipoamide + Coenzyme A <-> Acetyl-CoA + dihydrolipoamide  (cytoplasm)
   Genes: BN194_RS07520

23. pyruvate dehydrogenase (dihydrolipoamide dehydrogenase) (PDHc), EC 1.8.1.4
   dihydrolipoamide + Nicotinamide adenine dinucleotide -> proton + lipoamide + Nicotinamide adenine dinucleotide - reduced  (cytoplasm)
   Genes: BN194_RS07525

24. aldehyde dehydrogenase D glyceraldehyde NAD (ALDD8x)
   D-Glyceraldehyde + Water + Nicotinamide adenine dinucleotide -> D-glycerate + 2 proton + Nicotinamide adenine dinucleotide - reduced  (cytoplasm)
   Genes: WP_012491957.1

25. 6-phospho-beta-glucosidase (BGLA1), EC 3.2.1.86
   6-Phospho-beta-D-glucosyl-(1,4)-D-glucose + Water -> D-Glucose 6-phosphate + D-glucose  (cytoplasm)
   Genes: WP_012491411.1 or WP_012491865.1 or WP_012492064.1 or BN194_RS02555 or WP_012491695.1 or BN194_RS09795 or BN194_RS11590 or BN194_RS06235 or WP_012492064.1 or BN194_RS02555 or WP_012491865.1 or BN194_RS09795 or WP_012491695.1 or WP_012491411.1 or BN194_RS06235 or BN194_RS11590

26. aldose 1-epimerase (glucose), reversible (GALM1r), EC 5.1.3.3
   beta D-glucose <-> D-glucose  (cytoplasm)
   Genes: WP_003584874.1 or BN194_RS09855 or WP_012491593.1 or BN194_RS03625

27. Hexokinase (D-Glucose:ATP) (HEX1), EC 2.7.1.1, 2.7.1.2
   ATP + D-glucose -> ADP + D-Glucose 6-phosphate + proton  (cytoplasm)
   Genes: BN194_RS09195 or WP_003564617.1

28. Enolase (ENO), EC 4.2.1.11
   D-Glycerate 2-phosphate <-> Water + Phosphoenolpyruvate  (cytoplasm)
   Genes: 1215914.3.1133_3.peg or 1215914.3.2690_3.peg

29. Pyruvate Kinase (PYK), EC 2.7.1.40
   ADP + proton + Phosphoenolpyruvate -> ATP + Pyruvate  (cytoplasm)
   Genes: 1215914.3.1607_36.peg

30. L-Lactate Dehydrogenase (LDH_L), EC 1.1.1.27
   L-lactate + Nicotinamide adenine dinucleotide <-> proton + Nicotinamide adenine dinucleotide - reduced + Pyruvate  (cytoplasm)
   Genes: WP_003662706.1 or BN194_RS03415 or BN194_RS07530 or WP_012491127.1 or BN194_RS13300 or BN194_RS13590 or BN194_RS13590 or BN194_RS07530 or BN194_RS13300 or WP_012491127.1 or WP_003662706.1 or BN194_RS03415

31. Pyruvate,phosphate dikinase. (PPDK), EC 2.7.9.1
   ATP + hydrogenphosphate + Pyruvate -> AMP + proton + Phosphoenolpyruvate + Diphosphate  (cytoplasm)
   Genes: BN194_RS12350 or WP_012491920.1

32. fructose-1-phosphate kinase (FRUK), EC 2.7.1.56
   ATP + D-Fructose 1-phosphate -> ADP + D-Fructose 1,6-bisphosphate + proton  (cytoplasm)
   Genes: ((BN194_RS03665 or WP_012491154.1) and (WP_003662604.1 or BN194_RS07675 or WP_003565298.1 or BN194_RS13830)) or WP_003573939.1 or BN194_RS03605

33. glucose-1-phosphate adenylyltransferase (GLGC), EC 2.7.7.27
   ATP + D-Glucose 1-phosphate + proton -> ADP alpha-D-glucoside(2-) + Diphosphate  (cytoplasm)
   Genes: BN194_RS10800 and (WP_003659327.1 or BN194_RS10805)

34. ATPD-glucose 6-phosphotransferase (HEXb), EC 2.7.1.1
   ATP + beta D-glucose -> ADP + beta-D-glucose 6-phosphate + proton  (cytoplasm)
   Genes: WP_003564617.1 or BN194_RS09195

35. Phosphofructokinase (PFK_2), EC 2.7.1.11
   ATP + D-Tagatose 6-phosphate -> ADP + proton + D-Tagatose 1,6-biphosphate  (cytoplasm)
   Genes: ((WP_012491154.1 or BN194_RS03665) and (BN194_RS07675 or WP_003662604.1 or BN194_RS13830 or WP_003565298.1)) or BN194_RS07750 or BN194_RS06995 or WP_003588997.1 or BN194_RS03605 or WP_003573939.1

36. Phosphoglycerate Mutase (PGM), EC 5.4.2.1, 5.4.2.11, 5.4.2.12
   D-Glycerate 2-phosphate <-> 3-Phospho-D-glycerate  (cytoplasm)
   Genes: 1215914.3.2213_33.peg or 1215914.3.2378_33.peg or 1215914.3.2592_33.peg